Transport in Shewanella pealeana ATCC 700345
Subsystem of KBase model GCF_000018285.1, a genome-scale metabolic model of Shewanella pealeana ATCC 700345. It holds 47 reactions and 58 genes.
The model file names no subsystems; reactions are grouped by the subsystem or pathway that their identifiers have in BiGG, VMH, KEGG or MetaCyc, so a group may be only a fragment of its pathway.

reaction | equation | compartment | EC | gene rule | PMID
rxn05318_c0: ADNt2r | H+ [extracellular space] + Adenosine [extracellular space] ⇌ H+ [cytosol] + Adenosine [cytosol] | several | - | SPEA_RS09030 | -
rxn10344_c0: Lead (Pb+2) ABC transporter | H2O [cytosol] + ATP [cytosol] + Pb [cytosol] → ADP [cytosol] + Phosphate [cytosol] + H+ [cytosol] + Pb [extracellular space] | several | - | SPEA_RS14670 | -
rxn05582_c0: glycine transport in/out via proton symport | Glycine [extracellular space] + H+ [extracellular space] ⇌ Glycine [cytosol] + H+ [cytosol] | several | 2.A.3.1.- | SPEA_RS21355 and SPEA_RS17150 and SPEA_RS20260 | -
rxn09685_c0: deoxyuridine transport in via proton symport | H+ [extracellular space] + Deoxyuridine [extracellular space] ⇌ H+ [cytosol] + Deoxyuridine [cytosol] | several | - | SPEA_RS09030 | -
rxn11268_c0: phosphate ABC transporter permease protein | PPi [cytosol] + H+ [cytosol] → PPi [extracellular space] + H+ [extracellular space] | several | - | SPEA_RS18360 | -
rxn05647_c0: salicin transport via PEP:Pyr PTS | Phosphoenolpyruvate [cytosol] + Salicin [extracellular space] ⇌ Pyruvate [cytosol] + Salicin-6P [cytosol] | several | - | SPEA_RS10455 | -
rxn05316_c0: INSt2r | H+ [extracellular space] + Inosine [extracellular space] ⇌ H+ [cytosol] + Inosine [cytosol] | several | - | SPEA_RS09030 | -
rxn05198_c0: Transport of cytidine, extracellular | H+ [extracellular space] + Cytidine [extracellular space] ⇌ H+ [cytosol] + Cytidine [cytosol] | several | - | SPEA_RS09030 | -
rxn05200_c0: Transport of thymidine, extracellular | H+ [extracellular space] + Thymidine [extracellular space] ⇌ H+ [cytosol] + Thymidine [cytosol] | several | - | SPEA_RS09030 | -
rxn05243_c0: Branched chain amino acid:H+ symporter (Leucine) | H+ [extracellular space] + L-Leucine [extracellular space] ⇌ H+ [cytosol] + L-Leucine [cytosol] | several | - | SPEA_RS04225 | -
rxn05466_c0: Ammonia transport via diffusion | NH3 [extracellular space] ⇌ NH3 [cytosol] | several | - | SPEA_RS04380 | -
rxn10113_c0: cytochrome oxidase bo3 (ubiquinol-8: 2.5 protons) | 0.5 O2 [cytosol] + 2.5 H+ [cytosol] + Ubiquinol-8 [cytosol] → H2O [cytosol] + 2.5 H+ [extracellular space] + Ubiquinone-8 [cytosol] | several | - | (SPEA_RS06905 and SPEA_RS06900 and SPEA_RS05855) or SPEA_RS09365 or (SPEA_RS18595 and SPEA_RS18590) or (SPEA_RS18385 and SPEA_RS18390) | -
rxn05317_c0: Transport of deoxyadenosine, extracellular | H+ [extracellular space] + Deoxyadenosine [extracellular space] ⇌ H+ [cytosol] + Deoxyadenosine [cytosol] | several | - | SPEA_RS09030 | -
rxn10162_c0: Hexadecanoate transport via proton symport | H+ [extracellular space] + Palmitate [extracellular space] ⇌ H+ [cytosol] + Palmitate [cytosol] | several | - | SPEA_RS20095 and SPEA_RS09085 and SPEA_RS13825 | -
rxn05205_c0: Transport of deoxycytidine, extracellular | H+ [extracellular space] + Deoxycytidine [extracellular space] ⇌ H+ [cytosol] + Deoxycytidine [cytosol] | several | - | SPEA_RS09030 | -
rxn05244_c0: Branched chain amino acid:H+ symporter (Isoleucine) | H+ [extracellular space] + L-Isoleucine [extracellular space] ⇌ H+ [cytosol] + L-Isoleucine [cytosol] | several | - | SPEA_RS04225 | -
rxn05307_c0: SERt2 | L-Serine [extracellular space] + H+ [extracellular space] ⇌ L-Serine [cytosol] + H+ [cytosol] | several | 2.A.42.-.- | SPEA_RS04260 and SPEA_RS04060 and SPEA_RS12680 | -
rxn09688_c0: deoxyguanosine transport in via proton symport | H+ [extracellular space] + Deoxyguanosine [extracellular space] ⇌ H+ [cytosol] + Deoxyguanosine [cytosol] | several | - | SPEA_RS09030 | -
rxn09687_c0: deoxyinosine transport in via proton symport | H+ [extracellular space] + Deoxyinosine [extracellular space] ⇌ H+ [cytosol] + Deoxyinosine [cytosol] | several | - | SPEA_RS09030 | -
rxn05515_c0: ATP phosphohydrolase (vitamin B12-importing) | H2O [cytosol] + ATP [cytosol] + Vitamin B12r [extracellular space] → ADP [cytosol] + Phosphate [cytosol] + H+ [cytosol] + Vitamin B12r [cytosol] | several | 3.6.3.33 | SPEA_RS18555 and SPEA_RS18560 and SPEA_RS17780 and SPEA_RS17825 and SPEA_RS18565 | -
rxn05527_c0: cytosine transport in via proton symport | H+ [extracellular space] + Cytosine [extracellular space] ⇌ H+ [cytosol] + Cytosine [cytosol] | several | - | SPEA_RS11480 | -
rxn05549_c0: monosaccharide-transporting ATPase | H2O [cytosol] + ATP [cytosol] + Thyminose [extracellular space] → ADP [cytosol] + Phosphate [cytosol] + H+ [cytosol] + Thyminose [cytosol] | several | 3.6.3.17 | SPEA_RS12030 and SPEA_RS02745 and SPEA_RS02730 and SPEA_RS02735 and SPEA_RS12035 and SPEA_RS02740 | -
rxn05312_c0: Inorganic phosphate transporter | Phosphate [cytosol] + H+ [cytosol] → Phosphate [extracellular space] + H+ [extracellular space] | several | 2.A.20.-.- | SPEA_RS18360 | -
rxn05663_c0: L-tryptophan transport in via proton symport | L-Tryptophan [extracellular space] + H+ [extracellular space] ⇌ L-Tryptophan [cytosol] + H+ [cytosol] | several | 2.A.3.1.- | SPEA_RS20970 | -
rxn05209_c0: Proton sodium antiport | H+ [cytosol] + Na+ [extracellular space] ⇌ H+ [extracellular space] + Na+ [cytosol] | several | - | SPEA_RS12700 or SPEA_RS03220 or SPEA_RS05350 or (SPEA_RS18030 and SPEA_RS01695) or (SPEA_RS02540 and SPEA_RS18030 and SPEA_RS01695) | -
rxn05579_c0: Glycine betaine transport via proton symport, reversible | H+ [extracellular space] + BET [extracellular space] ⇌ H+ [cytosol] + BET [cytosol] | several | 2.A.1.6.- | SPEA_RS21355 and SPEA_RS17150 and SPEA_RS20260 | -
rxn10163_c0: Tetradecanoate transport via proton symport | H+ [extracellular space] + Myristic acid [extracellular space] ⇌ H+ [cytosol] + Myristic acid [cytosol] | several | - | SPEA_RS09085 and SPEA_RS20095 and SPEA_RS13825 | -
rxn10474_c0: cobalt transport in/out via permease (no H+) | Co2+ [cytosol] ⇌ Co2+ [extracellular space] | several | - | SPEA_RS10895 and SPEA_RS09055 | -
rxn05627_c0: nitrate transport in via proton symport | H+ [extracellular space] + Nitrate [extracellular space] ⇌ H+ [cytosol] + Nitrate [cytosol] | several | - | SPEA_RS09510 | -
rxn05201_c0: Hypoxanthine ion-coupled transport | H+ [extracellular space] + HYXN [extracellular space] ⇌ H+ [cytosol] + HYXN [cytosol] | several | - | SPEA_RS15950 and SPEA_RS16260 and SPEA_RS19260 and SPEA_RS17135 | -
rxn05651_c0: sulfate transport in via proton symport | Sulfate [extracellular space] + H+ [extracellular space] ⇌ Sulfate [cytosol] + H+ [cytosol] | several | 2.A.53.-.- | SPEA_RS13255 | -
rxn10043_c0: cytochrome-c oxidase (H+/e- = 2) | 0.5 O2 [cytosol] + 6 H+ [cytosol] + 2 Cytochrome c2+ [cytosol] ⇌ H2O [cytosol] + 4 H+ [extracellular space] + 2 Cytochrome c3+ [cytosol] | several | 1.9.3.1 | SPEA_RS20990 and SPEA_RS21005 and SPEA_RS20995 | -
rxn05644_c0: D-ribose transport out via ABC system | H2O [cytosol] + ATP [cytosol] + D-Ribose [cytosol] → ADP [cytosol] + Phosphate [cytosol] + H+ [cytosol] + D-Ribose [extracellular space] | several | 3.A.1.2.- | SPEA_RS12030 and SPEA_RS02745 and SPEA_RS02730 and SPEA_RS02735 and SPEA_RS12035 and SPEA_RS02740 | -
rxn05301_c0: TYRt6 | H+ [extracellular space] + L-Tyrosine [extracellular space] ⇌ H+ [cytosol] + L-Tyrosine [cytosol] | several | 2.A.3.1.- | SPEA_RS03390 and SPEA_RS02790 | -
rxn05468_c0: O2 transport via diffusion | O2 [extracellular space] ⇌ O2 [cytosol] | several | - | - | -
rxn05187_c0: Vitamin ABC transport | H2O [cytosol] + ATP [cytosol] + Vitamin B12 [extracellular space] → ADP [cytosol] + Phosphate [cytosol] + H+ [cytosol] + Vitamin B12 [cytosol] | several | - | SPEA_RS18560 and SPEA_RS18555 and SPEA_RS17780 and SPEA_RS17825 and SPEA_RS18565 | -
rxn09692_c0: choline transport via proton symport | H+ [extracellular space] + Choline [extracellular space] ⇌ H+ [cytosol] + Choline [cytosol] | several | - | SPEA_RS14510 or (SPEA_RS21355 and SPEA_RS17150 and SPEA_RS20260) | -
rxn05669_c0: L-valine transport in via proton symport | H+ [extracellular space] + L-Valine [extracellular space] ⇌ H+ [cytosol] + L-Valine [cytosol] | several | - | SPEA_RS04225 | -
rxn05197_c0: Uracil permease | H+ [extracellular space] + Uracil [extracellular space] ⇌ H+ [cytosol] + Uracil [cytosol] | several | 2.A.40.-.- | SPEA_RS10315 | -
rxn10161_c0: Octadecanoate transport via proton symport | H+ [extracellular space] + ocdca [extracellular space] ⇌ H+ [cytosol] + ocdca [cytosol] | several | - | SPEA_RS20095 and SPEA_RS09085 and SPEA_RS13825 | -
rxn05467_c0: CO2 transporter via diffusion | CO2 [extracellular space] ⇌ CO2 [cytosol] | several | - | - | -
rxn10473_c0: chlorideion transport out via diffusion | Cl- [extracellular space] → Cl- [cytosol] | several | - | - | -
rxn12376_c0: transport of 4-hydroxybenzyl alcohol [extraorganism-cytosol](passive) | 4-Hydroxy-benzylalcohol [cytosol] → 4-Hydroxy-benzylalcohol [extracellular space] | several | - | - | -
rxn10481_c0: Copper transport via ABC system | H2O [cytosol] + ATP [cytosol] + Cu2+ [extracellular space] → ADP [cytosol] + Phosphate [cytosol] + Cu2+ [cytosol] + H+ [cytosol] | several | - | SPEA_RS11640 and SPEA_RS14670 | -
rxn05528_c0: Copper-transporting ATPase | H2O [cytosol] + ATP [cytosol] + Cu2+ [cytosol] → ADP [cytosol] + Phosphate [cytosol] + Cu2+ [extracellular space] + H+ [cytosol] | several | 3.6.3.-, 3.6.3.4, 3.A.3.-.- | SPEA_RS11640 and SPEA_RS14670 | -
rxn10571_c0: Mg2+-importing ATPase | H2O [cytosol] + ATP [cytosol] + Mg [extracellular space] → ADP [cytosol] + Phosphate [cytosol] + H+ [cytosol] + Mg [cytosol] | several | 3.6.3.2, 7.2.2.m | - | -
rxn05616_c0: magnesium transport in/out via permease (no H+) | Mg [cytosol] ⇌ Mg [extracellular space] | several | 1.A.35.-.- | SPEA_RS10895 and SPEA_RS09055 | -